# beta-Alanine metabolism - Staphylococcus aureus subsp. aureus JKD6159 (CA-MRSA)
KEGG pathway suj00410
Organism: Staphylococcus aureus subsp. aureus JKD6159 (CA-MRSA) (Prokaryotes > Bacteria > Bacilli > Staphylococcus)
Projected from a reference pathway through KEGG orthologs, so not all of it need apply to this organism.
Class: Metabolism > Metabolism of other amino acids

[Reactions]
beta-Alanine <=> 3-Oxopropanoate. beta-Alanine + 2-Oxoglutarate <=> 3-Oxopropanoate + L-Glutamate (R00908, EC 2.6.1.19). Catalysed by 4-aminobutyrate aminotransferase: SAA6159_02500.
beta-Alanine => Pantothenate. ATP + (R)-Pantoate + beta-Alanine <=> AMP + Diphosphate + Pantothenate (R02473, EC 6.3.2.1). Catalysed by pantoate--beta-alanine ligase: panC (SAA6159_02494).
L-Aspartate => beta-Alanine. L-Aspartate <=> beta-Alanine + CO2 (R00489, EC 4.1.1.11). Catalysed by aspartate 1-decarboxylase: SAA6159_02493.
3-Aminopropanal => beta-Alanine. 3-Aminopropanal + NAD+ + H2O <=> beta-Alanine + NADH + H+ (R00904, EC 1.2.1.3). Catalysed by aldehyde dehydrogenase (NAD+): SAA6159_00151, SAA6159_02036.
4-Aminobutyraldehyde => 4-Aminobutanoate. 4-Aminobutyraldehyde + NAD+ + H2O <=> 4-Aminobutanoate + NADH + H+ (R02549, EC 1.2.1.3). Catalysed by aldehyde dehydrogenase (NAD+): SAA6159_00151, SAA6159_02036.
